One subsystem of AGORA2 Salmonella enterica subsp enterica serovar Heidelberg str 41573, a genome-scale metabolic model of Salmonella enterica subsp enterica serovar Heidelberg str 41573, version 2.01: 3 reactions and 2 genes.

- 3-Hydroxy-OPC4-CoA + NAD+ <-> 3-Oxo-OPC4-CoA + H+ + NADH in the cytosol. 3-Hydroxy-OPC4-CoA :NAD+ Oxidoreductase, encoded by SEEH1573_RS33080 or SEEH1573_RS37485.
- 3-Hydroxy-OPC6-CoA + NAD+ <-> 3-Oxo-OPC6-CoA + H+ + NADH in the cytosol. 3-Hydroxy-OPC6-CoA:NAD+ Oxidoreductase, encoded by SEEH1573_RS37485 or SEEH1573_RS33080.
- 3-Hydroxy-OPC8-CoA + NAD+ <-> 3-Oxo-OPC8-CoA + H+ + NADH in the cytosol. 3-Hydroxy-OPC8-CoA:NAD+ Oxidoreductase, encoded by SEEH1573_RS33080 or SEEH1573_RS37485.

Genes: SEEH1573_RS33080, SEEH1573_RS37485

Subsystem: Fatty acid biosynthesis